Gut microbiome atlas model msp_0350: Phenylalanine metabolism
Organism: Fournierella massiliensis (metagenomic species pangenome msp_0350)
5 reactions.
The model file names no subsystems; reactions are grouped by the subsystem or pathway that their identifiers have in BiGG, VMH, KEGG or MetaCyc, so a group may be only a fragment of its pathway.

1. acetaldehyde:NAD+ oxidoreductase (CoA-acetylating) (rxn00171), EC 1.2.1.10
   NAD + CoA + Acetaldehyde => NADH + Acetyl-CoA + H+  (cytosol)

2. L-Phenylalanine:2-oxoglutarate aminotransferase (rxn00493), EC 2.6.1.1, 2.6.1.1, 2.6.1.9, 2.6.1.5, 2.6.1.57, 2.6.1.58, 2.6.1.9
   2-Oxoglutarate + L-Phenylalanine <=> L-Glutamate + Phenylpyruvate  (cytosol)

3. 4-hydroxy-2-oxopentanoate pyruvate-lyase (rxn00540), EC 4.1.3.39
   Pyruvate + Acetaldehyde <=> 4-Hydroxy-2-oxovalerate  (cytosol)

4. N-Benzoylglycine amidohydrolase (rxn01037), EC 3.5.1.32
   H2O + Hippurate <=> Glycine + Benzoate  (cytosol)

5. Phenylpropanoate:NAD+ delta2-oxidoreductase (rxn01610), EC 1.3.1.31
   NADH + H+ + (E)-Cinnamate => NAD + Phenylpropanoate  (cytosol)